One subsystem of Database (ssbio/AraRoot), a genome-scale metabolic model of Arabidopsis thaliana: 4 reactions and 3 genes.
The model file names no subsystems; reactions are grouped by the subsystem or pathway that their identifiers have in BiGG, VMH, KEGG or MetaCyc, so a group may be only a fragment of its pathway.

1. dCMP aminohydrolase
   dCMP + H2O + H+ -> dUMP + NH3  (cytosol)
   Genes: AT3G48540

2. 5,10-Methylenetetrahydrofolate:dUMP C-methyltransferase
   dTMP + Dihydrofolate <-> 5,10-Methylenetetrahydrofolate + dUMP  (cytosol)
   Genes: THY-1

3. 5,6-Dihydrouracil amidohydrolase
   3-Ureidopropionate + H+ <-> 5,6-Dihydrouracil + H2O  (cytosol)
   Genes: PYD2

4. 5,6-Dihydrothymine amidohydrolase
   3-Ureidoisobutyrate + H+ <-> 5,6-Dihydrothymine + H2O  (cytosol)
   Genes: PYD2

Genes: AT3G48540, THY-1, PYD2

Subsystem: Pyrimidine metabolism